Pathway: Lipoic acid metabolism - Mycoplasmoides gallisepticum NC08_2008.031-4-3P
KEGG pathway mgan00785
Organism: Mycoplasmoides gallisepticum NC08_2008.031-4-3P (Prokaryotes > Bacteria > Mycoplasmatota > Mycoplasmoides)
Derived from the reference map by orthology, which does not show that the pathway is active here.
Class: Metabolism > Metabolism of cofactors and vitamins

Pyruvate oxidation, pyruvate => acetyl-CoA (module M00307, complete in this genome)
(1) Pyruvate + Thiamin diphosphate => 2-(alpha-Hydroxyethyl)thiamine diphosphate. Pyruvate + Thiamin diphosphate <=> 2-(alpha-Hydroxyethyl)thiamine diphosphate + CO2 (R00014, EC 1.2.4.1). Catalysed by pyruvate dehydrogenase E1 component subunit alpha: acoA (HFMG08NCA_3571); pyruvate dehydrogenase E1 component subunit beta: acoB (HFMG08NCA_3565).
(2) 2-(alpha-Hydroxyethyl)thiamine diphosphate + Enzyme N6-(lipoyl)lysine <=> [Dihydrolipoyllysine-residue acetyltransferase] S-acetyldihydrolipoyllysine + Thiamin diphosphate (R03270, EC 1.2.4.1). Catalysed by pyruvate dehydrogenase E1 component subunit alpha: acoA; pyruvate dehydrogenase E1 component subunit beta: acoB.
(3) [Dihydrolipoyllysine-residue acetyltransferase] S-acetyldihydrolipoyllysine => Acetyl-CoA + Enzyme N6-(dihydrolipoyl)lysine. Acetyl-CoA + Enzyme N6-(dihydrolipoyl)lysine <=> CoA + [Dihydrolipoyllysine-residue acetyltransferase] S-acetyldihydrolipoyllysine (R02569, EC 2.3.1.12). Catalysed by pyruvate dehydrogenase E2 component (dihydrolipoyllysine-residue acetyltransferase): aceF (HFMG08NCA_3559).
Alternative to steps 1-3: Pyruvate => Acetyl-CoA. Pyruvate + CoA + NAD+ <=> Acetyl-CoA + CO2 + NADH + H+ (R00209, EC 1.2.1.104). Catalysed by pyruvate dehydrogenase E1 component subunit alpha: acoA; pyruvate dehydrogenase E1 component subunit beta: acoB; dihydrolipoyl dehydrogenase: lpd (HFMG08NCA_3555); pyruvate dehydrogenase E2 component (dihydrolipoyllysine-residue acetyltransferase): aceF.
(4) Enzyme N6-(dihydrolipoyl)lysine <=> Enzyme N6-(lipoyl)lysine. Enzyme N6-(dihydrolipoyl)lysine + NAD+ <=> Enzyme N6-(lipoyl)lysine + NADH + H+ (R07618, EC 1.8.1.4). Catalysed by dihydrolipoyl dehydrogenase: lpd.

Further reactions
Dihydrolipoylprotein <=> Lipoylprotein. Dihydrolipoylprotein + NAD+ <=> Lipoylprotein + NADH + H+ (R03815, EC 1.8.1.4). Catalysed by dihydrolipoyl dehydrogenase: lpd.
(R)-Lipoate => Lipoyl-AMP. ATP + (R)-Lipoate <=> Diphosphate + Lipoyl-AMP (R07770, EC 6.3.1.20). Catalysed by lipoate---protein ligase: lplA (HFMG08NCA_3546).
Octanoic acid => [Lipoyl-carrier protein E2]-N6-octanoyl-L-lysine. ATP + Octanoic acid + Lipoyl-carrier protein E2 <=> [Lipoyl-carrier protein E2]-N6-octanoyl-L-lysine + AMP + Diphosphate (R12429, EC 6.3.1.20). Catalysed by lipoate---protein ligase: lplA.
(R)-Lipoate => Lipoylprotein. ATP + (R)-Lipoate + Glycine cleavage system H <=> Lipoylprotein + AMP + Diphosphate (R12433, EC 6.3.1.20). Catalysed by lipoate---protein ligase: lplA.
Dihydrolipoate => Dihydrolipoyl-AMP. ATP + Dihydrolipoate <=> Dihydrolipoyl-AMP + Diphosphate (R12434). Catalysed by lipoate---protein ligase: lplA.
(R)-Lipoate => Enzyme N6-(lipoyl)lysine. ATP + (R)-Lipoate + Lipoyl-carrier protein E2 <=> Enzyme N6-(lipoyl)lysine + AMP + Diphosphate (R12449, EC 6.3.1.20). Catalysed by lipoate---protein ligase: lplA.

Modules complete in this genome
Pyruvate oxidation, pyruvate => acetyl-CoA (M00307)
